One subsystem of SRR9275002.asm1 (Gibbons-Lab/2021_microbiome_course_data), a genome-scale metabolic model of an organism or community that the file does not name: 17 reactions and 10 genes.
The model file names no subsystems; reactions are grouped by the subsystem or pathway that their identifiers have in BiGG, VMH, KEGG or MetaCyc, so a group may be only a fragment of its pathway.

1. Tetrahydrodipicolinate acetyltransferase, EC 2.3.1.-, 2.3.1.89
   Acetyl-CoA + H2O + 2,3,4,5-Tetrahydrodipicolinate ⇌ N Acetyl L 2 amino 6 oxopimelate + CoA  (cytosol)

2. Acetyl L L diaminopimelate aminotransferase
   N Acetyl L 2 amino 6 oxopimelate + L-Glutamate → N6 Acetyl LL 2 6 diaminopimelate + 2-Oxoglutarate  (cytosol)
   Genes: k141_50_43

3. N6 acetyl LL 2 6 diaminoheptanedioate amidohydrolase
   N6 Acetyl LL 2 6 diaminopimelate + H2O ⇌ LL-2,6-Diaminoheptanedioate + Acetate  (cytosol)

4. Dihydroxy acid dehydratase  2 3 dihydroxy 3 methylpentanoate
   (R)-2,3-Dihydroxy-3-methylpentanoate → R 2 Oxo 3 methylpentanoate + H2O  (cytosol)
   Genes: k141_41_156

5. Isoleucine dehydrogenase, EC 1.4.1.20, 1.4.1.9
   H2O + L-Isoleucine + NAD+ ⇌ R 2 Oxo 3 methylpentanoate + H+ + NADH + Ammonium  (cytosol)

6. Imidazole glycerol 3 phosphate synthase, EC 2.4.2.-, 4.1.3.-
   L-Glutamine + 5-[(5-phospho-1-deoxyribulos-1-ylamino)methylideneamino]-1-(5-phosphoribosyl)imidazole-4-carboxamide → 5-Amino-1-(5-Phospho-D-ribosyl)imidazole-4-carboxamide + D-erythro-1-(Imidazol-4-yl)glycerol 3-phosphate + L-Glutamate + H+  (cytosol)
   Genes: k141_73_28 or (k141_66_175 and k141_73_28)

7. Imidazoleglycerol phosphate dehydratase, EC 4.2.1.19
   D-erythro-1-(Imidazol-4-yl)glycerol 3-phosphate → H2O + 3-(Imidazol-4-yl)-2-oxopropyl phosphate  (cytosol)
   Genes: k141_66_177

8. Ornithine transacetylase, EC 2.3.1.35
   N2-Acetyl-L-ornithine + L-Glutamate ⇌ N-Acetyl-L-glutamate + L Ornithine  (cytosol)
   Genes: k141_29_105

9. Ornithine carbamoyltransferase, EC 2.1.3.3
   Carbamoyl phosphate + L Ornithine ⇌ L-Citrulline + H+ + Phosphate  (cytosol)
   Genes: k141_29_102

10. Imidazolonepropionase, EC 3.5.2.7
   4-Imidazolone-5-propanoate + H2O → N-Formimidoyl-L-glutamate  (cytosol)

11. L methionine S oxide reductase  trdrd, EC 1.8.4.13, 1.8.4.14
   L Methionine S oxide + Reduced thioredoxin → H2O + L-Methionine + Oxidized thioredoxin  (cytosol)
   Genes: k141_10_5

12. L methionine R oxide  H2O2
   Hydrogen peroxide + L-Methionine → H2O + L methionine R oxide  (cytosol)
   Genes: k141_10_5

13. L methionine R oxide reductase  trdrd
   L methionine R oxide + Reduced thioredoxin → H2O + L-Methionine + Oxidized thioredoxin  (cytosol)
   Genes: k141_10_5

14. Phosphoribosyl AMP cyclohydrolase, EC 3.5.4.19
   H2O + 1-(5-Phosphoribosyl)-AMP → 1-(5-Phosphoribosyl)-5-[(5-phosphoribosylamino)methylideneamino]imidazole-4-carboxamide  (cytosol)
   Genes: k141_73_29

15. Sulfinoalanine decarboxylase, EC 4.1.1.15, 4.1.1.29
   L-Cysteate + H+ → CO2 + Taurine  (cytosol)

16. O succinylhomoserine lyase  methanethiol, EC 4.2.99.9
   Methanethiol + O-Succinyl-L-homoserine → H+ + L-Methionine + Succinate  (cytosol)
   Genes: k141_41_53

17. Tryptophanase  L cysteine, EC 4.4.1.1, 4.4.1.28, 4.4.1.8
   L-Cysteine + H2O → Hydrogen sulfide + Ammonium + Pyruvate  (cytosol)
   Genes: k141_41_53

Subsystem: Amino acids and related molecules